One subsystem of AGORA2 Blautia nov ERR2230073, a genome-scale metabolic model of Blautia nov ERR2230073, version 2.01: 10 reactions and 7 genes.

reaction | equation | compartment | EC | gene rule | PMID
Oxaloacetate synthase, reversible | Citrate + Coenzyme A + proton <=> Acetyl-CoA + Water + Oxaloacetate | cytosol | 2.3.3.1, 2.3.3.3, 4.1.3.7 | ERR2230073.contigs.RAST.CDS.2393 | -
Malate Dehydrogenase | L-malate + Nicotinamide adenine dinucleotide <=> proton + Nicotinamide adenine dinucleotide - reduced + Oxaloacetate | cytosol | 1.1.1.299, 1.1.1.37 | ERR2230073.contigs.RAST.CDS.3481 | -
phosphoenolpyruvate carboxykinase | ATP + Oxaloacetate <=> ADP + Carbon dioxide + Phosphoenolpyruvate | cytosol | 4.1.1.49 | ERR2230073.contigs.RAST.CDS.490 | -
succinate dehyrdogenase | Flavin adenine dinucleotide reduced + Ubiquinone-8 <=> Flavin adenine dinucleotide oxidized + Ubiquinol-8 | cytosol | 1.3.99.1 | ERR2230073.contigs.RAST.CDS.136 and ERR2230073.contigs.RAST.CDS.137 | -
fumarate reductase | Fumarate + Menaquinol 8 => Menaquinone 8 + Succinate | cytosol | 1.3.99.1 | ERR2230073.contigs.RAST.CDS.136 or (ERR2230073.contigs.RAST.CDS.136 and ERR2230073.contigs.RAST.CDS.137) | -
succinate dehydrogenase | Flavin adenine dinucleotide oxidized + Succinate <=> Flavin adenine dinucleotide reduced + Fumarate | cytosol | 1.3.5.2 | ERR2230073.contigs.RAST.CDS.137 and unknown gene and ERR2230073.contigs.RAST.CDS.136 | -
fumarate reductase | 2-Demethylmenaquinol 8 + Fumarate => 2-Demethylmenaquinone 8 + Succinate | cytosol | 1.3.99.1 | ERR2230073.contigs.RAST.CDS.136 or (ERR2230073.contigs.RAST.CDS.137 and ERR2230073.contigs.RAST.CDS.136) | -
succinate dehydrogenase (irreversible) | Ubiquinone-8 + Succinate => Fumarate + Ubiquinol-8 | cytosol | 1.3.5.2 | ERR2230073.contigs.RAST.CDS.136 or (ERR2230073.contigs.RAST.CDS.137 and ERR2230073.contigs.RAST.CDS.136) | -
fumarate reductase | Fumarate + Ubiquinol-8 => Ubiquinone-8 + Succinate | cytosol | 1.3.99.1 | - | -
Fumarase | Fumarate + Water <=> L-malate | cytosol | 4.2.1.2 | ERR2230073.contigs.RAST.CDS.90 or ERR2230073.contigs.RAST.CDS.89 | -

Subsystem: Citric acid cycle